AGORA2 Salmonella enterica subsp enterica serovar Agona str 10 A 05: Drug metabolism
Organism: Salmonella enterica subsp enterica serovar Agona str 10 A 05
11 reactions and 2 genes.

reaction | equation | compartment | EC | gene rule | PMID
5-aminosalicylic acid acetylation | 5-Aminosalicylic Acid (Mesalamine) + Acetyl-CoA → N-Acetyl-5-Aminosalicylic Acid + CoA | cytosol | - | 1265679.3.2100_48.peg | -
Chloramphenicol Microbiota nitroreduction, periplasmatic | Chloramphenicol [periplasm] + H+ [cytosol] + NADPH [cytosol] ⇌ H2O [cytosol] + NADP+ [cytosol] + Nitrosochloramphenicol [periplasm] | several | - | - | -
Cytochrome Cbb3 oxidase (Ubiquinol), periplasmatic | 4 H+ [cytosol] + 0.5 O2 [cytosol] + Ubiquinol-8 [cytosol] → H2O [cytosol] + 4 H+ [periplasm] + Ubiquinone-8 [cytosol] | several | - | - | -
Clonazepam Microbiota nitroreduction, periplasmatic | Clonazepam [periplasm] + 3 H+ [cytosol] + 3 NADPH [cytosol] ⇌ 7-Aminoclonazepam [periplasm] + 2 H2O [cytosol] + 3 NADP+ [cytosol] | several | - | - | -
Cytosine Deaminase (5-Fluorocytosine) | 5-Fluorocytosine + H2O + H+ → 5-Fluorouracil + Ammonium | cytosol | - | 1265679.3.1911.peg | -
H+/K+ Gastric/Non-Gastric P-ATPase And ABC ATPase, periplasmatic | ATP [cytosol] + H2O [cytosol] + potassium [periplasm] → ADP [cytosol] + H+ [periplasm] + potassium [cytosol] + phosphate [cytosol] | several | 3.6.3.10, 3.6.3.12 | - | -
5-aminosalicylic acid acetylation | Acetyl-CoA + Isoniazid ⇌ N-Acetylisoniazid + CoA | cytosol | - | 1265679.3.2100_48.peg | -
Nitrazepam Microbiota nitroreduction, periplasmatic | 3 H+ [periplasm] + 3 NADPH [cytosol] + Nitrazepam, Benzalin, Neozepam [periplasm] ⇌ 7-Amino Nitrozepam [periplasm] + 2 H2O [periplasm] + 3 NADP+ [cytosol] | several | - | - | -
Selenate reductase (2-demethylmenaquinone), periplasmatic | 2-Demethylmenaquinol 8 [cytosol] + selenate [periplasm] → 2-Demethylmenaquinone 8 [cytosol] + H2O [periplasm] + selenite [periplasm] | several | - | - | -
Selenate reductase (Menaquinol), periplasmatic | Menaquinol 8 [cytosol] + selenate [periplasm] → H2O [periplasm] + Menaquinone 8 [cytosol] + selenite [periplasm] | several | - | - | -
NAD(P) transhydrogenase, periplasmatic | 2 H+ [periplasm] + NADH [cytosol] + NADP+ [cytosol] → 2 H+ [cytosol] + NAD+ [cytosol] + NADPH [cytosol] | several | 1.6.1.1 | - | -